Model Exported from COBRA Toolbox (arendma/COMMIT): Amino sugar and nucleotide sugar metabolism
Organism: Chlamydomonas reinhardtii
10 reactions and 11 genes.

- UDP-D-xylose ⇌ UDP-L-arabinose in the cytosol. UDP-L-arabinose 4-epimerase (EC 5.1.3.5), encoded by Cre09.g401022.t1.2.
- H2O + UDP-L-arabinose → L-Arabinose + H+ + UDP in the cytosol. UDP-L-arabinose degradation, no gene assigned.
- L-Arabinose + ATP → ADP + beta-L-Arabinose 1-phosphate + H+ in the cytosol. ATP:L-arabinose 1-phosphotransferase (EC 2.7.1.46), encoded by Cre03.g185300.t1.2.
- beta-L-Arabinose 1-phosphate + H+ + UDP → Phosphate + UDP-L-arabinose in the cytosol. UTP:UTP-monosaccharide-1-phosphate uridylyltransferase (EC 2.7.7.37), encoded by Cre07.g345300.t1.1 or Cre16.g696000.t1.2 or Cre14.g621751.t1.1.
- H2O + 2 Nicotinamide adenine dinucleotide + UDP-galactose → 3 H+ + 2 Nicotinamide adenine dinucleotide - reduced + UDP-D-galacturonate in the cytosol. UDP-D-galactose:NAD+ 6-oxidoreductase (EC 1.1.1.-), encoded by Cre14.g630400.t1.2.
- N-Acetyl-D-glucosamine 6-phosphate ⇌ N-Acetyl-D-glucosamine 1-phosphate in the cytosol. N-Acetyl-D-glucosamine 1-phosphate 1,6-phosphomutase (EC 5.4.2.3), encoded by Cre08.g379700.t1.2.
- N-Acetyl-D-glucosamine 1-phosphate + H+ + UTP ⇌ Diphosphate + UDP-N-acetyl-D-glucosamine in the cytosol. UTP:N-acetyl-alpha-D-glucosamine-1-phosphate uridylyltransferase (EC 2.7.7.23), encoded by Cre07.g345300.t1.1 or Cre16.g696000.t1.2 or Cre14.g621751.t1.1.
- D-Glucosamine 6-phosphate + H2O ⇌ beta-D-Fructose 6-phosphate + Ammonium in the cytosol. D-glucosamine-6-phosphate aminohydrolase (ketol isomerizing) (EC 3.5.99.6), encoded by Cre01.g034400.t1.1 or Cre08.g370650.t1.2.
- beta-D-Fructose 6-phosphate + L-Glutamine → D-Glucosamine 6-phosphate + L-Glutamate in the cytosol. L-glutamine:D-fructose-6-phosphate isomerase (deaminating) (EC 2.6.1.16), encoded by Cre08.g375500.t1.2.
- Acetyl-CoA + D-Glucosamine 6-phosphate → N-Acetyl-D-glucosamine 6-phosphate + Coenzyme A + H+ in the cytosol. acetyl-CoA:D-glucosamine-6-phosphate N-acetyltransferase, encoded by Cre12.g560200.t1.2.